One subsystem of ModelinRefCondition_dgdg183_9_12_15_c (bgoli/cbmpy-dev), a genome-scale metabolic model of an organism or community that the file does not name: 19 reactions.
The model file names no subsystems; reactions are grouped by the subsystem or pathway that their identifiers have in BiGG, VMH, KEGG or MetaCyc, so a group may be only a fragment of its pathway.

1. tyrosine transaminase, EC 2.6.1.1, 2.6.1.5, 2.6.1.57
   2-Oxoglutarate + L-Tyrosine <-> 3-(4-Hydroxyphenyl)pyruvate + L-Glutamate  (cytosol)

2. phenylalanine transaminase, EC 2.6.1.1, 2.6.1.5, 2.6.1.57
   2-Oxoglutarate + L-Phenylalanine <-> L-Glutamate + Phenylpyruvate  (cytosol)

3. shikimate kinase, EC 2.7.1.71
   ATP + Shikimate -> ADP + H+ + Shikimate 5-phosphate  (cytosol)

4. chorismate synthase, EC 4.2.3.5
   5-O-(1-Carboxyvinyl)-3-phosphoshikimate -> Phosphate + chorismate  (cytosol)

5. anthranilate synthase, EC 4.1.3.27
   L-Glutamine + chorismate -> H+ + L-Glutamate + Pyruvate + Anthranilate  (cytosol)

6. anthranilate phosphoribosyltransferase, EC 2.4.2.18
   5-Phospho-alpha-D-ribose 1-diphosphate + Anthranilate -> Diphosphate + N-(5-Phospho-D-ribosyl)anthranilate  (cytosol)

7. phosphoribosylanthranilate isomerase (irreversible), EC 5.3.1.24
   N-(5-Phospho-D-ribosyl)anthranilate -> 1-(2-Carboxyphenylamino)-1-deoxy-D-ribulose 5-phosphate  (cytosol)

8. indole-3-glycerol-phosphate synthase, EC 4.1.1.48
   H+ + 1-(2-Carboxyphenylamino)-1-deoxy-D-ribulose 5-phosphate -> CO2 + H2O + C'-(3-Indolyl)-glycerol 3-phosphate  (cytosol)

9. Tryptophan synthase (indoleglycerol phosphate), EC 4.1.2.8, 4.2.1.20
   C'-(3-Indolyl)-glycerol 3-phosphate -> Glyceraldehyde 3-phosphate + Indole  (cytosol)

10. Tryptophan synthase (indole), EC 4.2.1.122, 4.2.1.20
   Indole + L-Serine <-> L-Tryptophan + H2O  (cytosol)

11. tryptophan synthase (indoleglycerol phosphate), EC 4.2.1.20
   L-Serine + C'-(3-Indolyl)-glycerol 3-phosphate -> H2O + Glyceraldehyde 3-phosphate + L-Tryptophan  (cytosol)

12. chorismate mutase, EC 5.4.99.5
   chorismate -> Prephenate  (cytosol)

13. prephenate dehydratase, EC 4.2.1.51, 4.2.1.91
   H+ + Prephenate -> CO2 + H2O + Phenylpyruvate  (cytosol)

14. prephenate dehydrogenase, EC 1.3.1.12
   Nicotinamide adenine dinucleotide + Prephenate -> Nicotinamide adenine dinucleotide - reduced + 3-(4-Hydroxyphenyl)pyruvate + CO2  (cytosol)

15. amidase, EC 3.5.1.4
   H2O + Indole-3-acetamide -> Ammonium + Indole-3-acetate  (cytosol)

16. amidase, EC 3.5.1.11, 3.5.1.4
   H2O + 2-Phenylacetamide -> Ammonium + Phenylacetic acid  (cytosol)

17. 3-deoxy-D-arabino-heptulosonate 7-phosphate synthetase, EC 2.5.1.54
   H2O + D-Erythrose 4-phosphate + Phosphoenolpyruvate -> Phosphate + 2-Dehydro-3-deoxy-D-arabino-heptonate 7-phosphate  (cytosol)

18. 3-dehydroquinate synthase, EC 4.2.3.4
   2-Dehydro-3-deoxy-D-arabino-heptonate 7-phosphate -> Phosphate + 3-Dehydroquinate  (cytosol)

19. 3-dehydroquinate dehydratase, irreversible, EC 4.2.1.10
   3-Dehydroquinate -> H2O + 3-Dehydroshikimate  (cytosol)

Subsystem: Tyrosine, Tryptophan, and Phenylalanine Metabolism